One subsystem of Path2Models BMID000000142611, a genome-scale metabolic model of Chlamydia trachomatis L2b/UCH-2: 12 reactions and 16 genes.
The model assigns no subsystems; reactions are grouped by the KEGG pathway of their KEGG reaction, so a group may be only a fragment of its pathway. Arrows are two-way because the pipeline did not curate directions.

reaction | equation | compartment | EC | gene rule | PMID
R05146 | (KDO)2-(lauroyl)-lipid IVA + holo-[acyl-carrier protein] ⇌ a dodecanoyl-[acp] + (KDO)2-lipid IVA | intracellular | 2.3.1.- | L2BUCH2_00011 or MetaCyc_GJU4_11_MONOMER | -
CMP-3-deoxy-D-manno-oct-2-ulosonate:(KDO)-lipid IVA 3-deoxy-D-manno-oct-2-ulosonate transferase | H(+) + CMP + (KDO)2-lipid IVA ⇌ (KDO)-lipid IVA + CMP-3-deoxy-D-manno-octulosonate | intracellular | 2.4.99.13 | L2BUCH2_00211 or MetaCyc_GJU4_219_MONOMER | -
CTP:3-deoxy-D-manno-octulosonate cytidylyltransferase | H(+) + diphosphate(3-) + CMP-3-deoxy-D-manno-octulosonate ⇌ CTP(3-) + 3-deoxy-D-manno-octulosonate | intracellular | 2.7.7.38 | L2BUCH2_00183 or MetaCyc_GJU4_191_MONOMER | -
3-Deoxy-D-manno-octulosonate-8-phosphate 8-phosphohydrolase | phosphate + 3-deoxy-D-manno-octulosonate ⇌ 8-phosphonato-3-deoxy-D-manno-oct-2-ulosonate(3-) + H2O | intracellular | 3.1.3.45 | - | -
phosphoenolpyruvate:D-arabinose-5-phosphate C-(1-carboxyvinyl)transferase (phosphate-hydrolysing, 2-carboxy-2-oxoethyl-forming) | D-arabinose 5-phosphate + H2O + phosphoenolpyruvate ⇌ 8-phosphonato-3-deoxy-D-manno-oct-2-ulosonate(3-) + phosphate | intracellular | 2.5.1.55, 4.1.2.16 | L2BUCH2_00688 or MetaCyc_GJU4_691_MONOMER | -
CMP-3-deoxy-D-manno-oct-2-ulosonate:lipid IVA 3-deoxy-D-manno-oct-2-ulosonate transferase | H(+) + (KDO)-lipid IVA + CMP ⇌ lipid IVA(4-) + CMP-3-deoxy-D-manno-octulosonate | intracellular | 2.4.99.12 | L2BUCH2_00211 or MetaCyc_GJU4_219_MONOMER | -
ATP:2,3,2',3'-tetrakis(3-hydroxytetradecanoyl)-D-glucosaminyl-beta-D-1,6-glucosaminyl-alpha-phosphate 4-O'-phosphotransferase | H(+) + lipid IVA(4-) + ADP ⇌ lipid A disaccharide + ATP | intracellular | 2.7.1.130 | L2BUCH2_00416 or MetaCyc_GJU4_424_MONOMER | -
UDP-2,3-bis(3-hydroxytetradecanoyl)glucosamine:2,3-bis-(3-hydroxytetradecanoyl)-alpha-D-glucosaminyl-1-phosphate 2,3-bis(3-hydroxytetradecanoyl)-glucosaminyltransferase | H(+) + lipid A disaccharide + UDP ⇌ UDP-2,3-bis(3-hydroxytetradecanoyl)-D-glucosamine(2-) + lipid X(2-) | intracellular | 2.4.1.182 | L2BUCH2_00425 or MetaCyc_GJU4_433_MONOMER | -
UDP-2,3-bis[(3R)-3-hydroxymyristoyl]-alpha-D-glucosamine 2,3-bis[(3R)-3-hydroxymyristoyl]-beta-D-glucosaminyl 1-phosphate phosphohydrolase | 2 H(+) + lipid X(2-) + UMP(2-) ⇌ UDP-2,3-bis(3-hydroxytetradecanoyl)-D-glucosamine(2-) + H2O | intracellular | 3.6.1.54 | - | -
(3R)-3-hydroxymyristoyl-[acyl-carrier protein]:UDP-3-O-[(3R)-3-hydroxymyristoyl]-alpha-D-glucosamine N-acetyltransferase | UDP-2,3-bis(3-hydroxytetradecanoyl)-D-glucosamine(2-) + holo-[acyl-carrier protein] ⇌ (3R)-3-Hydroxytetradecanoyl-[acyl-carrier protein] + UDP-3-O-[(3R)-3-hydroxytetradecanoyl]-D-glucosamine(1-) | intracellular | 2.3.1.191 | L2BUCH2_00248 | -
(R)-3-Hydroxytetradecanoly-[acyl-carrier-protein]:UDP-N-acetyl-glucosamine 3-O-(3-hydroxytetradecanoyl)transferase | UDP-3-O-[(3R)-3-hydroxytetradecanoyl]-N-acetyl-alpha-D-glucosamine + holo-[acyl-carrier protein] ⇌ (3R)-3-Hydroxytetradecanoyl-[acyl-carrier protein] + UDP-N-acetyl-alpha-D-glucosamine(2-) | intracellular | 2.3.1.129 | L2BUCH2_00557 | -
UDP-3-O-[(3R)-3-hydroxymyristoyl]-N-acetylglucosamine amidohydrolase | H2O + UDP-3-O-[(3R)-3-hydroxytetradecanoyl]-N-acetyl-alpha-D-glucosamine ⇌ UDP-3-O-[(3R)-3-hydroxytetradecanoyl]-D-glucosamine(1-) + acetate | intracellular | 3.5.1.108 | L2BUCH2_00559 or MetaCyc_GJU4_564_MONOMER | -

Genes: L2BUCH2_00183, MetaCyc_GJU4_191_MONOMER, L2BUCH2_00416, MetaCyc_GJU4_424_MONOMER, L2BUCH2_00425, MetaCyc_GJU4_433_MONOMER, L2BUCH2_00011, MetaCyc_GJU4_11_MONOMER, L2BUCH2_00211, MetaCyc_GJU4_219_MONOMER, L2BUCH2_00688, MetaCyc_GJU4_691_MONOMER, L2BUCH2_00248, L2BUCH2_00559, MetaCyc_GJU4_564_MONOMER, L2BUCH2_00557

Subsystem: Lipopolysaccharide biosynthesis